Organism: Rattus norvegicus
Category: Metabolite Pathway / Metabolic
Propagated by homology from SMP0023166

Description:
A triglyceride (TG, triacylglycerol, TAG, or triacylglyceride) is an ester derived from glycerol and three fatty acids. Triglycerides are the main constituents of body fat in humans and other animals, as well as vegetable fat. They are also present in the blood to enable the bidirectional transference of adipose fat and blood glucose from the liver, and are a major component of human skin oils. (Wikipedia) De novo biosynthesis of triglycerides is also known as the phosphatidic acid pathway, and it is mainly associated with the liver and adipose tissue. All membrane-localized enzymes are coloured dark green in the image. First, dihydroxyacetone phosphate (or glycerone phosphate) from glycolysis is used by the cytosolic enzyme glycerol-3-phosphate dehydrogenase [NAD(+)] to synthesize sn-glycerol 3-phosphate. Second, the mitochondrial outer membrane enzyme glycerol-3-phosphate acyltransferase esterifies an acyl-group to the sn-1 position of sn-glycerol 3-phosphate to form 1-acyl-sn-glycerol 3-phosphate (lysophosphatidic acid or LPA). The next three steps are localized to the endoplasmic reticulum membrane. The enzyme 1-acyl-sn-glycerol-3-phosphate acyltransferase converts LPA into phosphatidic acid (1,2-diacyl-sn-glycerol 3-phosphate) by esterifying an acyl-group to the sn-2 position of the glycerol backbone. Next, magnesium-dependent phosphatidate phosphatase catalyzes the conversion of phosphatidic acid into diacylglycerol. Last, the enzyme diacylglycerol O-acyltransferase synthesizes triacylglycerol from diacylglycerol and a fatty acyl-CoA.

Reactions among these elements:
1. Dihydroxyacetone phosphate + NADH => Glycerol 3-phosphate + NAD; catalysed by Glycerol-3-phosphate dehydrogenase [NAD(+)], cytoplasmic
2. Meadoyl-CoA + Glycerol 3-phosphate => Coenzyme A + LysoPA(20:3(5Z,8Z,11Z)/0:0); catalysed by Glycerol-3-phosphate acyltransferase (Gpat2)
3. LysoPA(20:3(5Z,8Z,11Z)/0:0) + Gondoyl-CoA => Coenzyme A + PA(20:3(5Z,8Z,11Z)/20:1(11Z)); catalysed by 1-Acyl-sn-glycerol-3-phosphate acyltransferase
4. PA(20:3(5Z,8Z,11Z)/20:1(11Z)) + Water => DG(20:3(5Z,8Z,11Z)/20:1(11Z)/0:0) + Phosphate; catalysed by Phosphatidate phosphatase
5. DG(20:3(5Z,8Z,11Z)/20:1(11Z)/0:0) + Adrenoyl-CoA => TG(20:3(5Z,8Z,11Z)/20:1(11Z)/22:4(7Z,10Z,13Z,16Z)) + Coenzyme A; catalysed by Diacylglycerol O-acyltransferase

Proteins:
Glycerol-3-phosphate dehydrogenase [NAD(+)], cytoplasmic (Gpd1, Q5I0F4)

Metabolites:
Adrenoyl-CoA; Coenzyme A; DG(20:3(5Z,8Z,11Z)/20:1(11Z)/0:0); Dihydroxyacetone phosphate; Glycerol 3-phosphate; Gondoyl-CoA; Hydrogen Ion; LysoPA(20:3(5Z,8Z,11Z)/0:0); Meadoyl-CoA; NAD; NADH; PA(20:3(5Z,8Z,11Z)/20:1(11Z)); Phosphate; TG(20:3(5Z,8Z,11Z)/20:1(11Z)/22:4(7Z,10Z,13Z,16Z)); Water

References:
PMID 15057822, PMID 22673903

Pathway: De Novo Triacylglycerol Biosynthesis TG(20:3(5Z,8Z,11Z)/20:1(11Z)/22:4(7Z,10Z,13Z,16Z)) (SMP0172056)